One subsystem of Pseudomonas_aeruginosa_T38079_SEED_model (liaochen1988/Source_code_for_Pseudomonas_Metabolomics_Paper), a genome-scale metabolic model of Pseudomonas aeruginosa: 3 reactions and 5 genes.
The model file names no subsystems; reactions are grouped by the subsystem or pathway that their identifiers have in BiGG, VMH, KEGG or MetaCyc, so a group may be only a fragment of its pathway.

- ATP + D-Tagatose 6-phosphate <=> ADP + H+ + D-Tagatose 1,6-biphosphate in the cytosol_0. ATP:D-tagatose-6-phosphate 1-phosphotransferase (EC 2.7.1.11, 2.7.1.144, 2.7.1.56), encoded by fig|287.6628.peg.1463 and unknown gene.
- UDP-glucose <=> UDP-galactose in the cytosol_0. UDPglucose 4-epimerase (EC 5.1.3.2), encoded by fig|287.6628.peg.921 or fig|287.6628.peg.4107 or fig|287.6628.peg.1880.
- 2-Dehydro-3-deoxy-D-galactonate 6-phosphate <=> Pyruvate + Glyceraldehyde3-phosphate in the cytosol_0. 2 dehydro 3 deoxy D galactonate 6 phosphate D glyceraldehyde 3 phosphate lyase pyruvate forming (EC 4.1.2.21, 4.1.2.55), encoded by fig|287.6628.peg.634.

Genes: fig|287.6628.peg.1463, fig|287.6628.peg.921, fig|287.6628.peg.4107, fig|287.6628.peg.1880, fig|287.6628.peg.634

Subsystem: Galactose metabolism